Metabolic pathways - Secundilactobacillus paracollinoides (part 3 of 5)
KEGG pathway lpd01100
Organism: Secundilactobacillus paracollinoides (Prokaryotes > Bacteria > Bacilli > Secundilactobacillus)
Projected from a reference pathway through KEGG orthologs, so not all of it need apply to this organism.

Shikimate pathway, phosphoenolpyruvate + erythrose-4P => chorismate (module M00022, partly present):
Step 2: 2-Dehydro-3-deoxy-D-arabino-heptonate 7-phosphate <=> 3-Dehydroquinate. 2-Dehydro-3-deoxy-D-arabino-heptonate 7-phosphate <=> 3-Dehydroquinate + Orthophosphate (R03083, EC 4.2.3.4). Catalysed by 3-dehydroquinate synthase: AYR62_15115, AYR62_15160.
Step 3: 3-Dehydroquinate <=> 3-Dehydroshikimate. 3-Dehydroquinate <=> 3-Dehydroshikimate + H2O (R03084, EC 4.2.1.10). Catalysed by 3-dehydroquinate dehydratase I: AYR62_12465, AYR62_15140.
Step 4: 3-Dehydroshikimate <=> Shikimate. Reaction R02413. No gene is listed for this step.
Step 5: Shikimate <=> Shikimate 3-phosphate. ATP + Shikimate <=> ADP + Shikimate 3-phosphate (R02412, EC 2.7.1.71). Catalysed by shikimate kinase: AYR62_12675.
Step 6: Shikimate 3-phosphate <=> 5-O-(1-Carboxyvinyl)-3-phosphoshikimate. Phosphoenolpyruvate + Shikimate 3-phosphate <=> Orthophosphate + 5-O-(1-Carboxyvinyl)-3-phosphoshikimate (R03460, EC 2.5.1.19). Catalysed by 3-phosphoshikimate 1-carboxyvinyltransferase: AYR62_12685.
Step 7: 5-O-(1-Carboxyvinyl)-3-phosphoshikimate <=> Chorismate. 5-O-(1-Carboxyvinyl)-3-phosphoshikimate <=> Chorismate + Orthophosphate (R01714, EC 4.2.3.5). Catalysed by chorismate synthase: AYR62_12690.

De novo pyrimidine biosynthesis, glutamine (+ PRPP) => UMP (module M00051, partly present):
Step 1: L-Glutamine <=> Carbamoyl phosphate. 2 ATP + L-Glutamine + HCO3- + H2O <=> 2 ADP + Orthophosphate + L-Glutamate + Carbamoyl phosphate (R00575, EC 6.3.5.5). Catalysed by carbamoyl-phosphate synthase large subunit: AYR62_06420, AYR62_10060; carbamoyl-phosphate synthase small subunit: AYR62_06425, AYR62_10055.
Step 2: Carbamoyl phosphate <=> N-Carbamoyl-L-aspartate. Carbamoyl phosphate + L-Aspartate <=> Orthophosphate + N-Carbamoyl-L-aspartate (R01397, EC 2.1.3.2). Catalysed by aspartate carbamoyltransferase catalytic subunit: AYR62_09515.
Step 3: N-Carbamoyl-L-aspartate <=> (S)-Dihydroorotate. (S)-Dihydroorotate + H2O <=> N-Carbamoyl-L-aspartate (R01993, EC 3.5.2.3). Catalysed by dihydroorotase: AYR62_09510.
Step 4: (S)-Dihydroorotate <=> Orotate. (S)-Dihydroorotate + Fumarate <=> Orotate + Succinate (R01867, EC 1.3.98.1). Catalysed by dihydroorotate dehydrogenase (fumarate): AYR62_08915.
Step 5: Orotate + 5-Phospho-alpha-D-ribose 1-diphosphate <=> Orotidine 5'-phosphate. Orotidine 5'-phosphate + Diphosphate <=> Orotate + 5-Phospho-alpha-D-ribose 1-diphosphate (R01870, EC 2.4.2.10). Catalysed by orotate phosphoribosyltransferase: AYR62_09285.
Step 6: Orotidine 5'-phosphate <=> UMP. Orotidine 5'-phosphate <=> UMP + CO2 (R00965, EC 4.1.1.23). Catalysed by orotidine-5'-phosphate decarboxylase: AYR62_09290.

C5 isoprenoid biosynthesis, mevalonate pathway (module M00095, partly present):
Step 1: Acetyl-CoA <=> Acetoacetyl-CoA. 2 Acetyl-CoA <=> CoA + Acetoacetyl-CoA (R00238, EC 2.3.1.9). Catalysed by acetyl-CoA C-acetyltransferase: AYR62_14420.
Step 2: Acetoacetyl-CoA + Acetyl-CoA <=> (S)-3-Hydroxy-3-methylglutaryl-CoA. (S)-3-Hydroxy-3-methylglutaryl-CoA + CoA <=> Acetyl-CoA + H2O + Acetoacetyl-CoA (R01978, EC 2.3.3.10). Catalysed by hydroxymethylglutaryl-CoA synthase: AYR62_04870.
Step 3: (S)-3-Hydroxy-3-methylglutaryl-CoA <=> (R)-Mevalonate. Reaction R02082. No gene is listed for this step.
Step 4: (R)-Mevalonate <=> (R)-5-Phosphomevalonate. ATP + (R)-Mevalonate <=> ADP + (R)-5-Phosphomevalonate (R02245, EC 2.7.1.36). Catalysed by mevalonate kinase: AYR62_06550.
Step 5: (R)-5-Phosphomevalonate <=> (R)-5-Diphosphomevalonate. ATP + (R)-5-Phosphomevalonate <=> ADP + (R)-5-Diphosphomevalonate (R03245, EC 2.7.4.2). Catalysed by phosphomevalonate kinase: AYR62_06560.
Step 6: (R)-5-Diphosphomevalonate <=> Isopentenyl diphosphate. ATP + (R)-5-Diphosphomevalonate <=> ADP + Orthophosphate + Isopentenyl diphosphate + CO2 (R01121, EC 4.1.1.33). Catalysed by diphosphomevalonate decarboxylase: AYR62_06555.
Step 7: Isopentenyl diphosphate <=> Dimethylallyl diphosphate (R01123, EC 5.3.3.2). Catalysed by isopentenyl-diphosphate Delta-isomerase: AYR62_06565.

Guanine ribonucleotide biosynthesis, IMP => GDP,GTP (module M00050, partly present):
Step 1: IMP <=> Xanthosine 5'-phosphate. IMP + NAD+ + H2O <=> Xanthosine 5'-phosphate + NADH + H+ (R01130, EC 1.1.1.205). Catalysed by IMP dehydrogenase: AYR62_01330.
Step 2: Xanthosine 5'-phosphate <=> GMP. ATP + Xanthosine 5'-phosphate + Ammonia <=> AMP + Diphosphate + GMP (R01230, EC 6.3.5.2). Catalysed by GMP synthase (glutamine-hydrolysing): AYR62_09020. Alternatively: ATP + Xanthosine 5'-phosphate + L-Glutamine + H2O <=> AMP + Diphosphate + GMP + L-Glutamate (R01231, EC 6.3.5.2). Catalysed by GMP synthase (glutamine-hydrolysing): AYR62_09020.
Step 3: GMP <=> GDP. ATP + GMP <=> ADP + GDP (R00332, EC 2.7.4.8). Catalysed by guanylate kinase: AYR62_06770, AYR62_09115.
Step 4: GDP <=> GTP. Reaction R00330. No gene is listed for this step.

Deoxyribonucleotide biosynthesis, ADP/GDP/CDP/UDP => dATP/dGTP/dCTP/dUTP (module M00053, partly present):
Step 1: ADP <=> dADP. dADP + Thioredoxin disulfide + H2O <=> Thioredoxin + ADP (R02017, EC 1.17.4.1). Catalysed by ribonucleoside-diphosphate reductase alpha chain: AYR62_08245; ribonucleoside-diphosphate reductase beta chain: AYR62_08250.
Step 2: dADP <=> dATP. Reaction R01137. No gene is listed for this step.
Step 3: New starting compound: GDP <=> dGDP. dGDP + Thioredoxin disulfide + H2O <=> GDP + Thioredoxin (R02019, EC 1.17.4.1). Catalysed by ribonucleoside-diphosphate reductase alpha chain: AYR62_08245; ribonucleoside-diphosphate reductase beta chain: AYR62_08250.
Step 4: dGDP <=> dGTP. Reaction R01857. No gene is listed for this step.
Step 5: New starting compound: CDP <=> dCDP. dCDP + Thioredoxin disulfide + H2O <=> Thioredoxin + CDP (R02024, EC 1.17.4.1). Catalysed by ribonucleoside-diphosphate reductase alpha chain: AYR62_08245; ribonucleoside-diphosphate reductase beta chain: AYR62_08250.
Step 6: dCDP <=> dCTP. Reaction R02326. No gene is listed for this step.
Step 7: New starting compound: UDP <=> dUDP. dUDP + Thioredoxin disulfide + H2O <=> Thioredoxin + UDP (R02018, EC 1.17.4.1). Catalysed by ribonucleoside-diphosphate reductase alpha chain: AYR62_08245; ribonucleoside-diphosphate reductase beta chain: AYR62_08250.
Step 8: dUDP <=> dUTP. Reaction R02331. No gene is listed for this step.

Pyrimidine deoxyribonucleotide biosynthesis, UDP => dTTP (module M00938, partly present):
Step 1: UDP <=> dUDP. Reaction R02018 (AYR62_08245, AYR62_08250), as in step 7 of module M00053.
Step 2: dUDP <=> dUTP. Reaction R02331. No gene is listed for this step.
Step 3: dUTP <=> dUMP. dUTP + H2O <=> dUMP + Diphosphate (R02100, EC 3.6.1.23). Catalysed by dUTP diphosphatase: AYR62_08370.
Step 4: dUMP <=> dTMP. dUMP + 5,10-Methylenetetrahydrofolate <=> Dihydrofolate + dTMP (R02101, EC 2.1.1.45). Catalysed by thymidylate synthase: AYR62_05940.
Step 5: dTMP <=> dTDP. ATP + dTMP <=> ADP + dTDP (R02094, EC 2.7.4.9). Catalysed by dTMP kinase: AYR62_08205.
Step 6: dTDP <=> dTTP. Reaction R02093. No gene is listed for this step.

GABA (gamma-Aminobutyrate) shunt (module M00027, partly present):
Step 1: L-Glutamate <=> 4-Aminobutanoate. L-Glutamate <=> 4-Aminobutanoate + CO2 (R00261, EC 4.1.1.15). Catalysed by glutamate decarboxylase: AYR62_15255.
Step 2: 4-Aminobutanoate <=> Succinate semialdehyde. Reaction R01648 or R10178. No gene is listed for this step.
Step 3: Succinate semialdehyde <=> Succinate. Succinate semialdehyde + NAD+ + H2O <=> Succinate + NADH + H+ (R00713, EC 1.2.1.16). Catalysed by succinate-semialdehyde dehydrogenase / glutarate-semialdehyde dehydrogenase: AYR62_00875. Alternatively: Succinate semialdehyde + NADP+ + H2O <=> Succinate + NADPH + H+ (R00714, EC 1.2.1.16, 1.2.1.79). Catalysed by succinate-semialdehyde dehydrogenase / glutarate-semialdehyde dehydrogenase: AYR62_00875.

Pyrimidine ribonucleotide biosynthesis, UMP => UDP/UTP,CDP/CTP (module M00052, partly present):
Step 1: UMP <=> UDP. ATP + UMP <=> ADP + UDP (R00158, EC 2.7.4.22). Catalysed by uridylate kinase: pyrH (AYR62_04940).
Step 2: UDP <=> UTP. Reaction R00156. No gene is listed for this step.
Step 3: UTP <=> CTP. ATP + UTP + Ammonia <=> ADP + Orthophosphate + CTP (R00571, EC 6.3.4.2). Catalysed by CTP synthase: AYR62_02340. Alternatively: ATP + UTP + L-Glutamine + H2O <=> ADP + Orthophosphate + CTP + L-Glutamate (R00573, EC 6.3.4.2). Catalysed by CTP synthase: AYR62_02340.
Step 4: CTP <=> CDP. Reaction R00570. No gene is listed for this step.

NAD biosynthesis, aspartate => quinolinate => NAD (module M00115, partly present):
Step 1: L-Aspartate <=> Iminoaspartate. Reaction R00481 or R07410 or R07407. No gene is listed for this step.
Step 2: Iminoaspartate <=> Quinolinate. Reaction R04292. No gene is listed for this step.
Step 3: Quinolinate <=> Nicotinate D-ribonucleotide. Nicotinate D-ribonucleotide + Diphosphate + CO2 <=> Quinolinate + 5-Phospho-alpha-D-ribose 1-diphosphate (R03348, EC 2.4.2.19). Catalysed by nicotinate-nucleotide pyrophosphorylase (carboxylating): AYR62_15445.
Step 4: Nicotinate D-ribonucleotide <=> Deamino-NAD+. ATP + Nicotinate D-ribonucleotide <=> Diphosphate + Deamino-NAD+ (R03005, EC 2.7.7.18). Catalysed by nicotinate-nucleotide adenylyltransferase: nadD (AYR62_07110).
Step 5: Deamino-NAD+ <=> NAD+. ATP + Deamino-NAD+ + Ammonia <=> AMP + Diphosphate + NAD+ (R00189, EC 6.3.1.5). Catalysed by NAD+ synthase: AYR62_02570.

Isoleucine biosynthesis, pyruvate => 2-oxobutanoate (module M00535, partly present):
Step 1: Pyruvate <=> (R)-2-Methylmalate. Reaction R07399. No gene is listed for this step.
Step 2: (R)-2-Methylmalate <=> 2-Methylmaleate. (R)-2-Methylmalate <=> 2-Methylmaleate + H2O (R03896, EC 4.2.1.35). Catalysed by 3-isopropylmalate/(R)-2-methylmalate dehydratase large subunit: AYR62_11050; 3-isopropylmalate/(R)-2-methylmalate dehydratase small subunit: leuD.
Step 3: 2-Methylmaleate <=> D-erythro-3-Methylmalate. 2-Methylmaleate + H2O <=> D-erythro-3-Methylmalate (R03898, EC 4.2.1.35). Catalysed by 3-isopropylmalate/(R)-2-methylmalate dehydratase large subunit: AYR62_11050; 3-isopropylmalate/(R)-2-methylmalate dehydratase small subunit: leuD.
Step 4: D-erythro-3-Methylmalate <=> 2-Oxobutanoate. 2-Oxobutanoate + CO2 + NADH + H+ <=> D-erythro-3-Methylmalate + NAD+ (R00994, EC 1.1.1.85). Catalysed by 3-isopropylmalate dehydrogenase: AYR62_11045.

Cysteine biosynthesis, methionine => cysteine (module M00609, partly present):
Step 1: L-Methionine <=> S-Adenosyl-L-methionine. Orthophosphate + Diphosphate + S-Adenosyl-L-methionine <=> ATP + L-Methionine + H2O (R00177, EC 2.5.1.6). Catalysed by S-adenosylmethionine synthetase: AYR62_07515.
Step 2: S-Adenosyl-L-methionine <=> S-Adenosyl-L-homocysteine. Reaction R10404. No gene is listed for this step.
Step 3: S-Adenosyl-L-homocysteine <=> S-Ribosyl-L-homocysteine. S-Adenosyl-L-homocysteine + H2O <=> S-Ribosyl-L-homocysteine + Adenine (R00194, EC 3.2.2.9). Catalysed by adenosylhomocysteine nucleosidase: AYR62_04450.
Step 4: S-Ribosyl-L-homocysteine <=> L-Homocysteine. S-Ribosyl-L-homocysteine <=> (S)-4,5-Dihydroxypentane-2,3-dione + L-Homocysteine (R01291, EC 4.4.1.21). Catalysed by S-ribosylhomocysteine lyase: AYR62_09625, AYR62_10930.
Step 5: L-Homocysteine <=> L-Cystathionine. Reaction R10305. No gene is listed for this step.
Step 6: L-Cystathionine <=> L-Cysteine. Reaction R01001. No gene is listed for this step.

Serine biosynthesis, glycerate-3P => serine (module M00020, partly present):
Step 1: 3-Phospho-D-glycerate <=> 3-Phosphonooxypyruvate. 3-Phospho-D-glycerate + NAD+ <=> 3-Phosphonooxypyruvate + NADH + H+ (R01513, EC 1.1.1.95). Catalysed by D-3-phosphoglycerate dehydrogenase / 2-oxoglutarate reductase: AYR62_09805, AYR62_10410, AYR62_10615.
Step 2: 3-Phosphonooxypyruvate <=> O-Phospho-L-serine. O-Phospho-L-serine + 2-Oxoglutarate <=> 3-Phosphonooxypyruvate + L-Glutamate (R04173, EC 2.6.1.52). Catalysed by phosphoserine aminotransferase: AYR62_10405.
Step 3: O-Phospho-L-serine <=> L-Serine. Reaction R00582. No gene is listed for this step.

Adenine ribonucleotide biosynthesis, IMP => ADP,ATP (module M00049, partly present):
Step 1: IMP <=> N6-(1,2-Dicarboxyethyl)-AMP. Reaction R01135. No gene is listed for this step.
Step 2: N6-(1,2-Dicarboxyethyl)-AMP <=> AMP. N6-(1,2-Dicarboxyethyl)-AMP <=> Fumarate + AMP (R01083, EC 4.3.2.2). Catalysed by adenylosuccinate lyase: AYR62_00460, AYR62_10855.
Step 3: AMP <=> ADP. ATP + AMP <=> 2 ADP (R00127, EC 2.7.4.3). Catalysed by adenylate kinase: AYR62_08595.
Step 4: ADP <=> ATP. Reaction R00331. No gene is listed for this step.

Dissimilatory nitrate reduction, nitrate => ammonia (module M00530, partly present):
Step 1: Nitrate <=> Nitrite. Nitrite + Acceptor + H2O <=> Nitrate + Reduced acceptor (R00798, EC 1.7.99.-). Catalysed by nitrate reductase / nitrite oxidoreductase, alpha subunit: narZ (AYR62_00780); nitrate reductase / nitrite oxidoreductase, beta subunit: narH (AYR62_00785); nitrate reductase gamma subunit: AYR62_00795. Alternatively: Nitrate + Hydroquinone <=> Nitrite + Quinone + H2O (R09497, EC 1.7.5.1). Catalysed by nitrate reductase / nitrite oxidoreductase, alpha subunit: narZ; nitrate reductase / nitrite oxidoreductase, beta subunit: narH; nitrate reductase gamma subunit: AYR62_00795.
Step 2: Nitrite <=> Ammonia. Reaction R00787 or R05712. No gene is listed for this step.

Lipoic acid biosynthesis, plants and bacteria, octanoyl-ACP => dihydrolipoyl-E2/H (module M00881, partly present):
Step 1: Octanoyl-[acp] <=> [Lipoyl-carrier protein E2]-N6-octanoyl-L-lysine. Reaction R12427. No gene is listed for this step.
Step 2: [Lipoyl-carrier protein E2]-N6-octanoyl-L-lysine <=> Enzyme N6-(dihydrolipoyl)lysine. [Lipoyl-carrier protein E2]-N6-octanoyl-L-lysine + [Fe-S] cluster scaffold protein carrying a [4Fe-4S]2+ cluster + 2 S-Adenosyl-L-methionine + 2 Reduced [2Fe-2S] ferredoxin + 8 H+ <=> Enzyme N6-(dihydrolipoyl)lysine + [Fe-S] cluster scaffold protein + 2 Hydrogen sulfide + 4 Fe2+ + 2 L-Methionine + 2 5'-Deoxyadenosine + 2 Oxidized [2Fe-2S] ferredoxin (R12423, EC 2.8.1.8). Catalysed by lipoyl synthase: AYR62_00335.
Step 3: From the substrate of step 1: Octanoyl-[acp] <=> [Glycine cleavage system H]-N6-octanoyl-L-lysine. Reaction R12428. No gene is listed for this step.
Step 4: [Glycine cleavage system H]-N6-octanoyl-L-lysine <=> Dihydrolipoylprotein. [Glycine cleavage system H]-N6-octanoyl-L-lysine + [Fe-S] cluster scaffold protein carrying a [4Fe-4S]2+ cluster + 2 S-Adenosyl-L-methionine + 2 Reduced [2Fe-2S] ferredoxin + 8 H+ <=> Dihydrolipoylprotein + [Fe-S] cluster scaffold protein + 2 Hydrogen sulfide + 4 Fe2+ + 2 L-Methionine + 2 5'-Deoxyadenosine + 2 Oxidized [2Fe-2S] ferredoxin (R12424, EC 2.8.1.8). Catalysed by lipoyl synthase: AYR62_00335.

Thiamine salvage pathway, HMP/HET => TMP (module M00899, partly present):
Step 1: 5-(2-Hydroxyethyl)-4-methylthiazole <=> 4-Methyl-5-(2-phosphooxyethyl)thiazole. ATP + 5-(2-Hydroxyethyl)-4-methylthiazole <=> ADP + 4-Methyl-5-(2-phosphooxyethyl)thiazole (R04448, EC 2.7.1.50). Catalysed by hydroxyethylthiazole kinase: AYR62_00550.
Step 2: New starting compound: 4-Amino-5-hydroxymethyl-2-methylpyrimidine <=> 4-Amino-2-methyl-5-(phosphooxymethyl)pyrimidine. Reaction R03471. No gene is listed for this step.
Step 3: 4-Amino-2-methyl-5-(phosphooxymethyl)pyrimidine <=> 4-Amino-5-hydroxymethyl-2-methylpyrimidine diphosphate. Reaction R04509. No gene is listed for this step.
Step 4: 4-Amino-5-hydroxymethyl-2-methylpyrimidine diphosphate + 4-Methyl-5-(2-phosphooxyethyl)thiazole <=> Thiamin monophosphate. 4-Amino-5-hydroxymethyl-2-methylpyrimidine diphosphate + 4-Methyl-5-(2-phosphooxyethyl)thiazole <=> Diphosphate + Thiamin monophosphate (R03223, EC 2.5.1.3). Catalysed by thiamine-phosphate pyrophosphorylase: AYR62_00070, AYR62_00560.

Further reactions:
(S)-3-Hydroxyhexadecanoyl-CoA <=> 3-Oxopalmitoyl-CoA. (S)-3-Hydroxyhexadecanoyl-CoA + NAD+ <=> 3-Oxopalmitoyl-CoA + NADH + H+ (R04737, EC 1.1.1.35). Catalysed by 3-hydroxyacyl-CoA dehydrogenase: AYR62_01865, AYR62_03065, AYR62_13845.
(S)-3-Hydroxytetradecanoyl-CoA <=> 3-Oxotetradecanoyl-CoA. (S)-3-Hydroxytetradecanoyl-CoA + NAD+ <=> 3-Oxotetradecanoyl-CoA + NADH (R04739, EC 1.1.1.35). Catalysed by 3-hydroxyacyl-CoA dehydrogenase: AYR62_01865, AYR62_03065, AYR62_13845.
(S)-3-Hydroxydodecanoyl-CoA <=> 3-Oxododecanoyl-CoA. (S)-3-Hydroxydodecanoyl-CoA + NAD+ <=> 3-Oxododecanoyl-CoA + NADH + H+ (R04741, EC 1.1.1.35). Catalysed by 3-hydroxyacyl-CoA dehydrogenase: AYR62_01865, AYR62_03065, AYR62_13845.
(S)-Hydroxydecanoyl-CoA <=> 3-Oxodecanoyl-CoA. (S)-Hydroxydecanoyl-CoA + NAD+ <=> 3-Oxodecanoyl-CoA + NADH + H+ (R04743, EC 1.1.1.35). Catalysed by 3-hydroxyacyl-CoA dehydrogenase: AYR62_01865, AYR62_03065, AYR62_13845.
(S)-3-Hydroxyoctanoyl-CoA <=> 3-Oxooctanoyl-CoA. (S)-3-Hydroxyoctanoyl-CoA + NAD+ <=> 3-Oxooctanoyl-CoA + NADH + H+ (R04745, EC 1.1.1.35). Catalysed by 3-hydroxyacyl-CoA dehydrogenase: AYR62_01865, AYR62_03065, AYR62_13845.
(S)-Hydroxyhexanoyl-CoA <=> 3-Oxohexanoyl-CoA. (S)-Hydroxyhexanoyl-CoA + NAD+ <=> 3-Oxohexanoyl-CoA + NADH + H+ (R04748, EC 1.1.1.35). Catalysed by 3-hydroxyacyl-CoA dehydrogenase: AYR62_01865, AYR62_03065, AYR62_13845.
3-Oxohexanoyl-CoA <=> Butanoyl-CoA + Acetyl-CoA. Acetyl-CoA + Butanoyl-CoA <=> CoA + 3-Oxohexanoyl-CoA (R01177, EC 2.3.1.9). Catalysed by acetyl-CoA C-acetyltransferase: AYR62_14420.
(S)-3-Hydroxybutanoyl-CoA <=> Acetoacetyl-CoA. (S)-3-Hydroxybutanoyl-CoA + NAD+ <=> Acetoacetyl-CoA + NADH + H+ (R01975, EC 1.1.1.35). Catalysed by 3-hydroxyacyl-CoA dehydrogenase: AYR62_01865, AYR62_03065, AYR62_13845.
2-Hydroxymuconate <=> gamma-Oxalocrotonate (R03966, EC 5.3.2.6). Catalysed by 4-oxalocrotonate tautomerase: AYR62_06590.
Acetaldehyde <=> Acetyl-CoA. Acetaldehyde + CoA + NAD+ <=> Acetyl-CoA + NADH + H+ (R00228, EC 1.2.1.10). Catalysed by acetaldehyde dehydrogenase / alcohol dehydrogenase: AYR62_12510.
2-Hydroxy-5-methyl-cis,cis-muconate <=> 2-Oxo-5-methyl-cis-muconate (R05389, EC 5.3.2.6). Catalysed by 4-oxalocrotonate tautomerase: AYR62_06590.
Propanal <=> Propanoyl-CoA. Propanal + NAD+ + CoA <=> Propanoyl-CoA + NADH + H+ (R09097, EC 1.2.1.87). Catalysed by propionaldehyde dehydrogenase: AYR62_10165.
Pyruvate <=> Phosphoenolpyruvate. ATP + Pyruvate + Orthophosphate <=> AMP + Phosphoenolpyruvate + Diphosphate (R00206, EC 2.7.9.1). Catalysed by pyruvate, orthophosphate dikinase: AYR62_01925.
2-Oxoglutarate <=> L-Glutamate. L-Glutamate + NADP+ + H2O <=> 2-Oxoglutarate + Ammonia + NADPH + H+ (R00248, EC 1.4.1.13, 1.4.1.4). Catalysed by glutamate dehydrogenase (NADP+): AYR62_11930; glutamate synthase (NADPH) large chain: AYR62_14195; glutamate synthase (NADPH) small chain: AYR62_14190.
5'-Methylthioadenosine <=> 5-Methylthio-D-ribose. 5'-Methylthioadenosine + H2O <=> Adenine + 5-Methylthio-D-ribose (R01401, EC 3.2.2.9). Catalysed by adenosylhomocysteine nucleosidase: AYR62_04450.
5-Oxopentanoate <=> Glutarate. 5-Oxopentanoate + NAD+ + H2O <=> Glutarate + NADH + H+ (R02401, EC 1.2.1.20). Catalysed by succinate-semialdehyde dehydrogenase / glutarate-semialdehyde dehydrogenase: AYR62_00875.
L-2-Aminoadipate <=> 2-Oxoadipate. L-2-Aminoadipate + 2-Oxoglutarate <=> 2-Oxoadipate + L-Glutamate (R01939, EC 2.6.1.39). Catalysed by 2-aminoadipate transaminase: AYR62_01040, AYR62_13870.
D-Glycerate <=> 2-Phospho-D-glycerate. D-Glycerate + ATP <=> 2-Phospho-D-glycerate + ADP (R08572, EC 2.7.1.165). Catalysed by glycerate 2-kinase: AYR62_06050.
L-Glutamate <=> L-Glutamyl-tRNA(Glu). tRNA(Glu) + L-Glutamate + ATP <=> L-Glutamyl-tRNA(Glu) + Diphosphate + AMP (R05578, EC 6.1.1.24). Catalysed by nondiscriminating glutamyl-tRNA synthetase: AYR62_08355.
2-Phosphoglycolate <=> Glycolate. 2-Phosphoglycolate + H2O <=> Glycolate + Orthophosphate (R01334, EC 3.1.3.18). Catalysed by phosphoglycolate phosphatase: AYR62_03740, AYR62_14785.
Glycolate + Oxygen <=> Glyoxylate + Hydrogen peroxide (R00475, EC 1.1.3.15). Catalysed by glycolate dehydrogenase FAD-linked subunit: AYR62_14675.
Glyoxylate + L-Glutamate <=> 2-Oxoglutarate + Glycine. Glycine + 2-Oxoglutarate <=> Glyoxylate + L-Glutamate (R00372, EC 2.6.1.-). Catalysed by 2-aminoadipate transaminase: AYR62_01040, AYR62_13870.
Glyoxylate <=> Glycine. L-Alanine + Glyoxylate <=> Pyruvate + Glycine (R00369, EC 2.6.1.-). Catalysed by 2-aminoadipate transaminase: AYR62_01040, AYR62_13870.
Glycine <=> Ammonia. Glycine + Tetrahydrofolate + NAD+ <=> 5,10-Methylenetetrahydrofolate + Ammonia + CO2 + NADH + H+ (R01221, EC 1.4.1.27). Catalysed by dihydrolipoyl dehydrogenase: AYR62_04630; glycine cleavage system H protein: AYR62_10030.
Uridine <=> alpha-D-Ribose 1-phosphate. Uridine + Orthophosphate <=> Uracil + alpha-D-Ribose 1-phosphate (R01876, EC 2.4.2.2). Catalysed by pyrimidine-nucleoside phosphorylase: deoA (AYR62_02010).
Guanosine <=> alpha-D-Ribose 1-phosphate. Guanosine + Orthophosphate <=> Guanine + alpha-D-Ribose 1-phosphate (R02147, EC 2.4.2.1). Catalysed by purine-nucleoside phosphorylase: AYR62_02000.
Sulfur-carrier protein <=> Adenylyl-[sulfur-carrier protein]. Sulfur-carrier protein + ATP <=> Adenylyl-[sulfur-carrier protein] + Diphosphate (R07459, EC 2.7.7.73). Catalysed by sulfur carrier protein ThiS adenylyltransferase: AYR62_00060.
Adenylyl-[sulfur-carrier protein] <=> Thiocarboxy-[sulfur-carrier protein]. [Enzyme]-S-sulfanylcysteine + Adenylyl-[sulfur-carrier protein] + Reduced acceptor <=> AMP + Thiocarboxy-[sulfur-carrier protein] + [Enzyme]-cysteine + Acceptor (R07461, EC 2.8.1.4). Catalysed by tRNA uracil 4-sulfurtransferase: AYR62_03990.
1-Deoxy-D-xylulose 5-phosphate + Iminoglycine + Thiocarboxy-[sulfur-carrier protein] <=> 2-[(2R,5Z)-2-Carboxy-4-methylthiazol-5(2H)-ylidene]ethyl phosphate. 1-Deoxy-D-xylulose 5-phosphate + Iminoglycine + Thiocarboxy-[sulfur-carrier protein] <=> 2-[(2R,5Z)-2-Carboxy-4-methylthiazol-5(2H)-ylidene]ethyl phosphate + Sulfur-carrier protein + 2 H2O (R10247, EC 2.8.1.10). Catalysed by thiazole synthase: AYR62_00055.
4-Amino-5-hydroxymethyl-2-methylpyrimidine diphosphate + 2-(2-Carboxy-4-methylthiazol-5-yl)ethyl phosphate <=> Thiamin monophosphate. 4-Amino-5-hydroxymethyl-2-methylpyrimidine diphosphate + 2-(2-Carboxy-4-methylthiazol-5-yl)ethyl phosphate <=> Thiamin monophosphate + Diphosphate + CO2 (R10712, EC 2.5.1.3). Catalysed by thiamine-phosphate pyrophosphorylase: AYR62_00070, AYR62_00560.
2-Methoxy-6-all-trans-polyprenyl-1,4-benzoquinol <=> 5-Methoxy-2-methyl-3-(all-trans-polyprenyl)benzene-1,4-diol. S-Adenosyl-L-methionine + 2-Methoxy-6-all-trans-polyprenyl-1,4-benzoquinol <=> S-Adenosyl-L-homocysteine + 5-Methoxy-2-methyl-3-(all-trans-polyprenyl)benzene-1,4-diol (R09737, EC 2.1.1.201). Catalysed by demethylmenaquinone methyltransferase / 2-methoxy-6-polyprenyl-1,4-benzoquinol methylase: AYR62_09770.
D-Xylulose <=> D-Xylulose 5-phosphate. ATP + D-Xylulose <=> ADP + D-Xylulose 5-phosphate (R01639, EC 2.7.1.17). Catalysed by xylulokinase: AYR62_11075.
4-Methylbenzyl alcohol <=> p-Tolualdehyde. 4-Methylbenzyl alcohol + NAD+ <=> p-Tolualdehyde + NADH + H+ (R05282, EC 1.1.1.90). Catalysed by aryl-alcohol dehydrogenase: AYR62_03650, AYR62_05330.
2-Methylbenzyl alcohol <=> 2-Methylbenzaldehyde. 2-Methylbenzyl alcohol + NAD+ <=> 2-Methylbenzaldehyde + NADH + H+ (R05348, EC 1.1.1.90). Catalysed by aryl-alcohol dehydrogenase: AYR62_03650, AYR62_05330.
3-Methylbenzyl alcohol <=> 3-Methylbenzaldehyde. 3-Methylbenzyl alcohol + NAD+ <=> 3-Methylbenzaldehyde + NADH + H+ (R05347, EC 1.1.1.90). Catalysed by aryl-alcohol dehydrogenase: AYR62_03650, AYR62_05330.
(3S)-3-Hydroxyadipyl-CoA <=> 3-Oxoadipyl-CoA. (3S)-3-Hydroxyadipyl-CoA + NAD+ <=> 3-Oxoadipyl-CoA + NADH + H+ (R06941, EC 1.1.1.157, 1.1.1.35). Catalysed by 3-hydroxyacyl-CoA dehydrogenase: AYR62_01865, AYR62_03065, AYR62_13845; 3-hydroxybutyryl-CoA dehydrogenase: AYR62_02050.
L-Leucine <=> 4-Methyl-2-oxopentanoate. L-Leucine + 2-Oxoglutarate <=> 4-Methyl-2-oxopentanoate + L-Glutamate (R01090, EC 2.6.1.42). Catalysed by branched-chain amino acid aminotransferase: AYR62_03760.
4-(Cytidine 5'-diphospho)-2-C-methyl-D-erythritol <=> 2-Phospho-4-(cytidine 5'-diphospho)-2-C-methyl-D-erythritol. 4-(Cytidine 5'-diphospho)-2-C-methyl-D-erythritol + ATP <=> 2-Phospho-4-(cytidine 5'-diphospho)-2-C-methyl-D-erythritol + ADP (R05634, EC 2.7.1.148). Catalysed by 4-diphosphocytidyl-2-C-methyl-D-erythritol kinase: ipk (AYR62_02260).
Anthraniloyl-CoA <=> 2-Methylquinolin-4-ol. Anthraniloyl-CoA + 2 Malonyl-CoA <=> 2-Methylquinolin-4-ol + 3 CO2 + 3 CoA (R12049, EC 2.3.1.-). Catalysed by acyl carrier protein: AYR62_06690, AYR62_06895.
Indoleglycerol phosphate <=> Indole. Indoleglycerol phosphate <=> Indole + D-Glyceraldehyde 3-phosphate (R02340, EC 4.2.1.20). Catalysed by tryptophan synthase alpha chain: AYR62_15065; tryptophan synthase beta chain: AYR62_15070.
2-Dehydropantoate <=> (R)-Pantoate. (R)-Pantoate + NADP+ <=> 2-Dehydropantoate + NADPH + H+ (R02472, EC 1.1.1.169). Catalysed by 2-dehydropantoate 2-reductase: AYR62_01725, AYR62_11295, AYR62_11410, AYR62_13875.
D-4'-Phosphopantothenate <=> (R)-4'-Phosphopantothenoyl-L-cysteine. CTP + D-4'-Phosphopantothenate + L-Cysteine <=> CMP + Diphosphate + (R)-4'-Phosphopantothenoyl-L-cysteine (R04231, EC 6.3.2.5). Catalysed by phosphopantothenoylcysteine decarboxylase / phosphopantothenate---cysteine ligase: AYR62_06760.
(R)-4'-Phosphopantothenoyl-L-cysteine <=> Pantetheine 4'-phosphate. (R)-4'-Phosphopantothenoyl-L-cysteine <=> Pantetheine 4'-phosphate + CO2 (R03269, EC 4.1.1.36). Catalysed by phosphopantothenoylcysteine decarboxylase / phosphopantothenate---cysteine ligase: AYR62_06760.
Pantetheine 4'-phosphate <=> Dephospho-CoA. ATP + Pantetheine 4'-phosphate <=> Diphosphate + Dephospho-CoA (R03035, EC 2.7.7.3). Catalysed by pantetheine-phosphate adenylyltransferase: coaD (AYR62_04670).
7,8-Dihydroneopterin 3'-triphosphate <=> 6-Carboxy-5,6,7,8-tetrahydropterin. 7,8-Dihydroneopterin 3'-triphosphate + H2O <=> 6-Carboxy-5,6,7,8-tetrahydropterin + Acetaldehyde + Triphosphate (R09959, EC 4.1.2.50). Catalysed by 6-pyruvoyltetrahydropterin/6-carboxytetrahydropterin synthase: AYR62_02795.
5,10-Methylenetetrahydrofolate <=> 5-Methyltetrahydrofolate. 5-Methyltetrahydrofolate + NAD+ <=> 5,10-Methylenetetrahydrofolate + NADH + H+ (R07168, EC 1.5.1.54). Catalysed by methylenetetrahydrofolate reductase (NADH): AYR62_11240.
2-Oxo-3-hydroxy-4-phosphobutanoate <=> O-Phospho-4-hydroxy-L-threonine. O-Phospho-4-hydroxy-L-threonine + 2-Oxoglutarate <=> 2-Oxo-3-hydroxy-4-phosphobutanoate + L-Glutamate (R05085, EC 2.6.1.52). Catalysed by phosphoserine aminotransferase: AYR62_10405.
D-Glyceraldehyde 3-phosphate <=> 3-Phospho-D-glycerate. D-Glyceraldehyde 3-phosphate + NADP+ + H2O <=> 3-Phospho-D-glycerate + NADPH + H+ (R01058, EC 1.2.1.9). Catalysed by glyceraldehyde-3-phosphate dehydrogenase (NADP+): AYR62_13295.
Inosine <=> Hypoxanthine. Inosine + Orthophosphate <=> Hypoxanthine + alpha-D-Ribose 1-phosphate (R01863, EC 2.4.2.1). Catalysed by purine-nucleoside phosphorylase: AYR62_02000.
Thiamin monophosphate <=> Thiamine. Thiamin monophosphate + H2O <=> Thiamine + Orthophosphate (R02135, EC 3.1.3.100). Catalysed by ribosome biogenesis GTPase / thiamine phosphate phosphatase: AYR62_06730.
Thiamine <=> Thiamin diphosphate. ATP + Thiamine <=> AMP + Thiamin diphosphate (R00619, EC 2.7.6.2). Catalysed by thiamine pyrophosphokinase: AYR62_06720.
Uracil <=> 5,6-Dihydrouracil. 5,6-Dihydrouracil + NAD+ <=> Uracil + NADH + H+ (R00977, EC 1.3.1.1). Catalysed by dihydropyrimidine dehydrogenase (NAD+) subunit PreT: AYR62_15305; dihydropyrimidine dehydrogenase (NAD+) subunit PreA: AYR62_15300.
Thymine <=> (R)-5,6-Dihydrothymine. (R)-5,6-Dihydrothymine + NAD+ <=> Thymine + NADH + H+ (R11026, EC 1.3.1.1). Catalysed by dihydropyrimidine dehydrogenase (NAD+) subunit PreT: AYR62_15305; dihydropyrimidine dehydrogenase (NAD+) subunit PreA: AYR62_15300.
7,8-Dihydroneopterin 3'-triphosphate <=> 6-Pyruvoyltetrahydropterin. 7,8-Dihydroneopterin 3'-triphosphate <=> 6-Pyruvoyltetrahydropterin + Triphosphate (R04286, EC 4.2.3.12). Catalysed by 6-pyruvoyltetrahydropterin/6-carboxytetrahydropterin synthase: AYR62_02795.
Ammonia <=> L-Glutamine. ATP + L-Glutamate + Ammonia <=> ADP + Orthophosphate + L-Glutamine (R00253, EC 6.3.1.2). Catalysed by glutamine synthetase: AYR62_06950.
Phosphoenolpyruvate <=> (2R)-O-Phospho-3-sulfolactate. (2R)-O-Phospho-3-sulfolactate <=> Sulfite + Phosphoenolpyruvate (R07476, EC 4.4.1.19). Catalysed by phosphosulfolactate synthase: AYR62_02825.
L-Tyrosine <=> 3-(4-Hydroxyphenyl)pyruvate. L-Tyrosine + 2-Oxoglutarate <=> 3-(4-Hydroxyphenyl)pyruvate + L-Glutamate (R00734, EC 2.6.1.9). Catalysed by histidinol-phosphate aminotransferase: AYR62_10650.
L-Aspartate <=> beta-Alanine. L-Aspartate <=> beta-Alanine + CO2 (R00489, EC 4.1.1.15). Catalysed by glutamate decarboxylase: AYR62_15255.
O-Phospho-L-homoserine <=> L-Threonine. O-Phospho-L-homoserine + H2O <=> L-Threonine + Orthophosphate (R01466, EC 4.2.3.1). Catalysed by threonine synthase: AYR62_15380.
Pantothenate <=> D-4'-Phosphopantothenate. ATP + Pantothenate <=> ADP + D-4'-Phosphopantothenate (R03018, EC 2.7.1.33). Catalysed by type I pantothenate kinase: AYR62_09025.
L-Ribulose 5-phosphate <=> D-Xylulose 5-phosphate (R05850, EC 5.1.3.4). Catalysed by L-ribulose-5-phosphate 4-epimerase: araD (AYR62_10560).
dTDP-glucose <=> dTDP-4-oxo-6-deoxy-D-glucose. dTDP-glucose <=> dTDP-4-oxo-6-deoxy-D-glucose + H2O (R06513, EC 4.2.1.46). Catalysed by dTDP-glucose 4,6-dehydratase: AYR62_06580.
L-Glutamate + L-Cysteine <=> gamma-L-Glutamyl-L-cysteine. ATP + L-Glutamate + L-Cysteine <=> ADP + Orthophosphate + gamma-L-Glutamyl-L-cysteine (R00894, EC 6.3.2.2). Catalysed by glutamate---cysteine ligase: AYR62_01730, AYR62_08030.
Decaprenol phosphate + UDP-N-acetyl-D-glucosamine <=> GlcNAc-pyrophosphoryldecaprenol. UDP-N-acetyl-D-glucosamine + Decaprenol phosphate <=> UMP + GlcNAc-pyrophosphoryldecaprenol (R12075, EC 2.7.8.35). Catalysed by UDP-GlcNAc:undecaprenyl-phosphate/decaprenyl-phosphate GlcNAc-1-phosphate transferase: AYR62_03255.
1D-myo-Inositol 3-phosphate <=> myo-Inositol. 1D-myo-Inositol 3-phosphate + H2O <=> myo-Inositol + Orthophosphate (R01187, EC 3.1.3.25). Catalysed by myo-inositol-1(or 4)-monophosphatase: AYR62_04645.
Dihydrolipoylprotein <=> Lipoylprotein. Dihydrolipoylprotein + NAD+ <=> Lipoylprotein + NADH + H+ (R03815, EC 1.8.1.4). Catalysed by dihydrolipoyl dehydrogenase: AYR62_04630.
1-Acyl-sn-glycerol 3-phosphate <=> Phosphatidate. Phosphatidate + CoA <=> 1-Acyl-sn-glycerol 3-phosphate + Acyl-CoA (R02241, EC 2.3.1.51). Catalysed by 1-acyl-sn-glycerol-3-phosphate acyltransferase: AYR62_04905, AYR62_06205.
(S)-1-Pyrroline-5-carboxylate <=> L-Proline. L-Proline + NAD+ <=> (S)-1-Pyrroline-5-carboxylate + NADH + H+ (R01248, EC 1.5.1.2). Catalysed by pyrroline-5-carboxylate reductase: AYR62_02545.
Prephenate <=> Phenylpyruvate. Prephenate <=> Phenylpyruvate + H2O + CO2 (R01373, EC 4.2.1.51). Catalysed by prephenate dehydratase: AYR62_11405.
Phenylpyruvate <=> L-Phenylalanine. L-Phenylalanine + 2-Oxoglutarate <=> Phenylpyruvate + L-Glutamate (R00694, EC 2.6.1.9). Catalysed by histidinol-phosphate aminotransferase: AYR62_10650.
Prephenate <=> 3-(4-Hydroxyphenyl)pyruvate. Prephenate + NAD+ <=> 3-(4-Hydroxyphenyl)pyruvate + CO2 + NADH + H+ (R01728, EC 1.3.1.12). Catalysed by prephenate dehydrogenase: AYR62_12680.
Benzyl alcohol <=> Benzaldehyde. Benzyl alcohol + NAD+ <=> Benzaldehyde + NADH + H+ (R01763, EC 1.1.1.90). Catalysed by aryl-alcohol dehydrogenase: AYR62_03650, AYR62_05330.
Phosphatidate <=> CDP-diacylglycerol. CTP + Phosphatidate <=> Diphosphate + CDP-diacylglycerol (R01799, EC 2.7.7.41). Catalysed by phosphatidate cytidylyltransferase: AYR62_04960.
Dihydrolipoylprotein <=> Enzyme N6-(dihydrolipoyl)lysine. Dihydrolipoylprotein + Lipoyl-carrier protein E2 <=> Glycine cleavage system H + Enzyme N6-(dihydrolipoyl)lysine (R12432, EC 2.3.1.204). Catalysed by lipoyl-[GcvH]:protein N-lipoyltransferase: AYR62_02325.
L-Arogenate <=> L-Phenylalanine. L-Arogenate <=> L-Phenylalanine + H2O + CO2 (R00691, EC 4.2.1.51). Catalysed by prephenate dehydratase: AYR62_11405.
D-Glucose 1-phosphate <=> D-Glucose 6-phosphate (R08639, EC 5.4.2.2). Catalysed by phosphoglucomutase: AYR62_09720.
UDP-N-acetyl-alpha-D-glucosamine <=> UDP-N-acetyl-D-mannosamine (R00420, EC 5.1.3.14). Catalysed by UDP-N-acetylglucosamine 2-epimerase (non-hydrolysing): AYR62_07950.
UDP-alpha-D-galactose <=> UDP-alpha-D-galactofuranose (R00505, EC 5.4.99.9). Catalysed by UDP-galactopyranose mutase: AYR62_03015.
Hexadecanoic acid <=> Palmitoyl-CoA. ATP + Hexadecanoic acid + CoA <=> AMP + Palmitoyl-CoA + Diphosphate (R01280, EC 6.2.1.3). Catalysed by long-chain-fatty-acid---CoA ligase: AYR62_08465.
